# Cardiolipin Biosynthesis CL(14:1(9Z)/14:1(9Z)/15:1(9Z)/23:1(11Z)) (SMP0009722, PW010580)

Organism: Saccharomyces cerevisiae
Category: Metabolite Pathway / Metabolic

## Description
The biosynthesis of cardiolipin (CL) begins in the endoplasmic reticulum. Glycerone phosphate interacts with an NADPH resulting in the release of NADP and glycerol 3-phosphate. Glycerol 3-phosphate reacts with glycerol-3-phosphate O-acyltransferase resulting in the release of 1-acyl-sn-glycerol 3-phosphate (lysophosphatidic acid or LysoPA). The resulting compound reacts with an acyl-CoA via lysophosphatidate acyltransferase, resulting in the release of a phosphatidic acid (PA or 1,2-diacyl-sn-glycerol 3-phosphate). Phosphatidic acid is transported to the mitochondrial outer membrane. Once in, it gets transported into the mitochondrial inner membrane. The phosphatidic acid reacts with cytidine triphosphate through a phosphatidate cytidyltransferase resulting in the release of a CDP-diacylglycerol (CDP-DG). The resulting compound reacts with a glycerol 3-phosphate through a CDP-diacylglycerol-glycerol-3-phosphate 3-phosphatidyltransferase resulting in the release of cytidine monophosphate and phosphatidylglycerophosphate (PGP). PGP reacts with phosphatidylglycerophosphatase GEP4 resulting in the release of phosphatidylglycerol (PG). PG reacts with a CDP-DG through a cardiolipin synthase resulting in the release of CL and cytidine monophosphate. Cardiolipin remodelling begins with the removal of an acyl chain to form 1-monolysocardiolipin (1-MLCL) via the lipase Cld1p. This is followed by the enzyme Taz1p transferring an acyl chain from a phospholipid (e.g. phosphatidylcholine) to reform cardiolipin.

## Proteins
Glycerol-3-phosphate O-acyltransferase 2 (GPT2, P36148); Glycerol-3-phosphate O-acyltransferase 1 (SCT1, P32784); acyl-CoA:lyso-phospholipid acyltransferase (ALE1, Q08548); Probable 1-acyl-sn-glycerol-3-phosphate acyltransferase (SLC1, P33333); Lipase 4 (TGL4, P36165); Lysophosphatidic acid:oleoyl-CoA acyltransferase 1 (LOA1, Q06508); Lipase 5 (TGL5, Q12043); CDP-diacylglycerol--glycerol-3-phosphate 3-phosphatidyltransferase (PGS1, P25578); Phosphatidate cytidylyltransferase, mitochondrial (TAM41, P53230); Phosphatidylglycerophosphatase GEP4, mitochondrial (GEP4, P38812); Protein UPS1, mitochondrial (UPS1, Q05776); Mitochondrial distribution and morphology protein 34 (MDM34, P53083); Phosphatidate cytidylyltransferase (CDS1, P38221); Mitochondrial distribution and morphology protein 35 (MDM35, O60200); Maintenance of mitochondrial morphology protein 1 (MMM1, P41800); Mitochondrial distribution and morphology protein 10 (MDM10, P18409); Mitochondrial distribution and morphology protein 12 (MDM12, Q92328); Cardiolipin synthase (CMP-forming) (CRD1, Q07560); lipase Cldp1 (CENPK1137D_3078, N1P9W4); transacylase Taz1p (CENPK1137D_1833, N1NWI7)

## Metabolites
(2E)-Hexadecenoyl-CoA; 1-MLCL(0:0/16:0/16:0/16:0); 1-palmitoylglycerol 3-phosphate; 2-MLCL(16:0/16:0/16:0/0:0); CDP-DG(14:1(9Z)/14:1(9Z)); CDP-DG(15:1(9Z)/23:1(11Z)); CL(14:1(9Z)/14:1(9Z)/15:1(9Z)/23:1(11Z)); Coenzyme A; Cytidine monophosphate; Cytidine triphosphate; Glycerol 3-phosphate; Glycerone phosphate; Hydrogen Ion; NADP; NADPH; PA(14:1(9Z)/14:1(9Z)); PG(16:0/16:0); PGP(16:0/16:0); Palmityl-CoA; Phosphate; Pyrophosphate; Water

## Steps
1. Hydrogen Ion + Glycerone phosphate + NADPH => NADP + Glycerol 3-phosphate
2. (2E)-Hexadecenoyl-CoA + Glycerol 3-phosphate => Coenzyme A + 1-palmitoylglycerol 3-phosphate; catalysed by Glycerol-3-phosphate O-acyltransferase (GPT2, SCT1)
3. Palmityl-CoA + 1-palmitoylglycerol 3-phosphate => Coenzyme A + PA(14:1(9Z)/14:1(9Z)); catalysed by oleoyl-CoA: lysophosphatidate acyltransferase (LOA1, ALE1, TGL4, SLC1, TGL5)
4. Transport: PA(14:1(9Z)/14:1(9Z)) [Mitochondrial Outer Membrane] => PA(14:1(9Z)/14:1(9Z)) [Inner Membrane]; transporter: Ups1/Mdm35p heterodimer (UPS1, MDM35)
5. Transport: PA(14:1(9Z)/14:1(9Z)) [Endoplasmic Reticulum] => PA(14:1(9Z)/14:1(9Z)) [Mitochondrial Outer Membrane]; transporter: ERMES COMPLEX (MMM1, MDM12, MDM10, MDM34)
6. Cytidine triphosphate + Hydrogen Ion + PA(14:1(9Z)/14:1(9Z)) => CDP-DG(14:1(9Z)/14:1(9Z)) + Pyrophosphate; catalysed by Phosphatidate cytidylyltransferase (CDS1, TAM41); EC 2.7.7.41
7. CDP-DG(14:1(9Z)/14:1(9Z)) + Glycerol 3-phosphate => Cytidine monophosphate + PGP(16:0/16:0) + Hydrogen Ion; catalysed by CDP-diacylglycerol--glycerol-3-phosphate 3-phosphatidyltransferase (PGS1); EC 2.7.8.5
8. Water + PGP(16:0/16:0) => PG(16:0/16:0) + Phosphate; catalysed by Phosphatidylglycerophosphatase GEP4, mitochondrial (GEP4); EC 3.1.3.27
9. PG(16:0/16:0) + CDP-DG(15:1(9Z)/23:1(11Z)) => Cytidine monophosphate + Hydrogen Ion + CL(14:1(9Z)/14:1(9Z)/15:1(9Z)/23:1(11Z)); catalysed by Cardiolipin synthase (CMP-forming) (CRD1); EC 2.7.8.41
10. CL(14:1(9Z)/14:1(9Z)/15:1(9Z)/23:1(11Z)) => CL(14:1(9Z)/14:1(9Z)/15:1(9Z)/23:1(11Z)) (the change is not specified)
11. CL(14:1(9Z)/14:1(9Z)/15:1(9Z)/23:1(11Z)) => 1-MLCL(0:0/16:0/16:0/16:0); catalysed by lipase Cldp1 (CENPK1137D_3078)
12. 1-MLCL(0:0/16:0/16:0/16:0) => 2-MLCL(16:0/16:0/16:0/0:0)
13. 2-MLCL(16:0/16:0/16:0/0:0) => 2-MLCL(16:0/16:0/16:0/0:0) (the change is not specified)
14. 2-MLCL(16:0/16:0/16:0/0:0) => CL(14:1(9Z)/14:1(9Z)/15:1(9Z)/23:1(11Z)); catalysed by transacylase Taz1p (CENPK1137D_1833)

## References
PMID 8196651, PMID 7961476, PMID 15210723, PMID 7476212, PMID 8789261, PMID 9169874, PMID 11544256, PMID 8196765, PMID 24374639, PMID 7608137, PMID 1332308, PMID 8972579, PMID 8203164